One subsystem of 1206734.4 (emmamglass/ProbioticsAndWomensHealth), a genome-scale metabolic model of Nocardia paucivorans NBRC 100373: 29 reactions and 66 genes.
The model file names no subsystems; reactions are grouped by the subsystem or pathway that their identifiers have in BiGG, VMH, KEGG or MetaCyc, so a group may be only a fragment of its pathway.
The model names genes by KEGG entries, such as nad:NCTC11293_04009. These are probably homologs, not this organism's own genes.

- 3-Phosphoglycerate ⇌ 2-Phospho-D-glycerate in the cytosol. 2-Phospho-D-glycerate 2,3-phosphomutase (EC 5.4.2.1, 5.4.2.11, 5.4.2.12), encoded by nad:NCTC11293_04009 or noz:DMB37_21320 or hpse:HPF_20745 or vaa:AX767_06645 or mph:MLP_17010 or mbry:B1812_20140 or ncy:NOCYR_4993 or azz:DEW08_07225.
- 2-Phospho-D-glycerate ⇌ H2O + Phosphoenolpyruvate in the cytosol. 14-3-2-protein (EC 4.2.1.11), encoded by nfa:NFA_48590 or pfla:Pflav_081640 or arx:ARZXY2_4352.
- Oxaloacetate + GTP ⇌ CO2 + GDP + Phosphoenolpyruvate in the cytosol. Gtp:Oxaloacetate Carboxy-Lyase (Adding Gtp;Phosphoenolpyruvate-Forming) (EC 4.1.1.32), encoded by nbr:O3I_040785 or tbz:BK011_03200.
- ADP + Phosphoenolpyruvate + H+ ⇌ ATP + Pyruvate in the cytosol. ATP:pyruvate 2-O-phosphotransferase (EC 2.7.1.40), encoded by nah:F5544_15970.
- Pyruvate + TPP + H+ → CO2 + 2-Hydroxyethyl-ThPP in the cytosol. pyruvate dehydrogenase E1 component alpha subunit (EC 1.2.4.1, 2.2.1.6, 4.1.1.1), encoded by nfa:NFA_42320 or nah:F5544_14400 or noz:DMB37_26875 or ntp:CRH09_28500 or ncy:NOCYR_1091.
- Lipoamide + 2-Hydroxyethyl-ThPP ⇌ TPP + S-Acetyldihydrolipoamide in the cytosol. 2-(alpha-Hydroxyethyl)thiamine diphosphate:lipoamide (EC 1.2.4.1), encoded by nah:F5544_14400 or noz:DMB37_26875 or ncy:NOCYR_1091.
- Acetyl-CoA + Dihydrolipoamide ⇌ CoA + S-Acetyldihydrolipoamide in the cytosol. DIHYDLIPACETRANS-RXN (EC 2.3.1.12), encoded by ncy:NOCYR_1092.
- CoA + Pyruvate + 2 Oxidizedferredoxin ⇌ CO2 + Acetyl-CoA + H+ + 2 Reducedferredoxin in the cytosol. pyruvate synthase (EC 1.2.7.-, 1.2.7.1), encoded by nah:F5544_28135 or noz:DMB37_07590.
- ATP + CoA + Acetate ⇌ ADP + Phosphate + Acetyl-CoA in the cytosol. Acetate--Coa Ligase (Adp-Forming) (EC 6.2.1.13), encoded by rci:RCIX1774.
- ATP + beta-D-Glucose ⇌ ADP + H+ + beta-D-Glucose 6-phosphate in the cytosol. Glucokinase (EC 2.7.1.1, 2.7.1.2), encoded by nno:NONO_c15880 or nbr:O3I_011425 or chm:B842_08840 or nah:F5544_41455 or jal:BZG29_12375.
- D-glucose-6-phosphate ⇌ beta-D-Glucose 6-phosphate in the cytosol. Glucose-6-Phosphate Isomerase (EC 5.1.3.15, 5.3.1.9), encoded by ncy:NOCYR_4768 or srh:BAY15_0072 or stp:Strop_0963 or sniv:SFSGTM_15350.
- beta-D-Glucose 6-phosphate ⇌ D-fructose-6-phosphate in the cytosol. Glucose-6-Phosphate Isomerase (EC 5.3.1.9), encoded by ncy:NOCYR_4768 or stp:Strop_0963 or sniv:SFSGTM_15350.
- Oxaloacetate + ITP → IDP + CO2 + Phosphoenolpyruvate in the cytosol. Itp:Oxaloacetate Carboxy-Lyase (Adding Itp; Phosphoenolpyruvate-Forming) (EC 4.1.1.32), encoded by nbr:O3I_040785 or tbz:BK011_03200.
- Ethanol + Pyrroloquinoline-quinone → Acetaldehyde + PQQH2 in the cytosol. Ethanol:Cytochrome C Oxidoreductase (EC 1.1.2.8), encoded by dge:Dgeo_1149.
- Acetaldehyde + H2O + NAD ⇌ Acetate + NADH + 2 H+ in the cytosol. Aldehyde Dehydrogenase, Putative (Aldh) (EC 1.2.1.3, 1.2.1.5), encoded by ncy:NOCYR_4389 or ncy:NOCYR_1046 or nno:NONO_c42850.
- ATP + CoA + Acetate → PPi + AMP + Acetyl-CoA + H+ in the cytosol. Acetyl-Coa Synthetase (EC 6.2.1.1), encoded by ncy:NOCYR_0331 or tos:Theos_1269 or amq:AMETH_2249 or lok:Loa_02491.
- H2O + NADP + Acetaldehyde ⇌ NADPH + Acetate + 2 H+ in the cytosol. Aldehyde Dehydrogenase, Putative / Antiquitin, Putative (EC 1.2.1.3, 1.2.1.4, 1.2.1.5), encoded by ncy:NOCYR_4581.
- NAD + Ethanol ⇌ NADH + H+ + Acetaldehyde in the cytosol. ALCOHOL-DEHYDROG-RXN (EC 1.1.1.1, 1.1.1.71), encoded by nah:F5544_13920 or nfa:NFA_38820 or gob:Gobs_1778 or nad:NCTC11293_04167 or nfr:ERS450000_01215 or hya:HY04AAS1_1631 or amd:AMED_7375 or msm:MSMEG_6616 or mdx:BTO20_12475.
- ATP + 3-Phosphoglycerate ⇌ 1,3-Bisphospho-D-glycerate + ADP in the cytosol. 3-PGK (EC 2.7.2.3), encoded by dsd:GD606_04755 or ncy:NOCYR_3476.
- NAD + Phosphate + Glyceraldehyde3-phosphate ⇌ NADH + H+ + 1,3-Bisphospho-D-glycerate in the cytosol. 3-phosphoglyceraldehyde dehydrogenase (EC 1.2.1.12, 1.2.1.59), encoded by nno:NONO_c44810.
- H2O + Glucose-1-phosphate → Phosphate + ALPHA-D-GLUCOSE in the cytosol. Alpha-D-Glucose-1-Phosphate Phosphohydrolase (EC 3.1.3.10), encoded by rpb:RPB_2805.
- ALPHA-D-GLUCOSE + ATP ⇌ ADP + H+ + 6-O-phosphonato-alpha-D-glucopyranose in the cytosol. ATP:alpha-D-glucose 6-phosphotransferase (EC 2.7.1.1, 2.7.1.2), encoded by nno:NONO_c15880 or nbr:O3I_011425 or chm:B842_08840 or nah:F5544_41455 or jal:BZG29_12375.
- 6-O-phosphonato-alpha-D-glucopyranose ⇌ 6-O-phosphonato-beta-D-fructofuranose in the cytosol. RXN-6182 (EC 5.3.1.9), encoded by ncy:NOCYR_4768 or stp:Strop_0963 or sniv:SFSGTM_15350.
- H2O + 1,6-di-O-phosphonato-beta-D-fructofuranose ⇌ Phosphate + 6-O-phosphonato-beta-D-fructofuranose in the cytosol. D-fructose 1,6-diphosphatase (EC 3.1.3.11), encoded by nfa:NFA_48000.
- ATP + 6-O-phosphonato-beta-D-fructofuranose ⇌ ADP + H+ + 1,6-di-O-phosphonato-beta-D-fructofuranose in the cytosol. 6-phosphofructokinase (EC 2.7.1.11), encoded by nfa:NFA_42410 or nah:F5544_23340 or nsr:NS506_04416.
- 1,6-di-O-phosphonato-beta-D-fructofuranose ⇌ Glycerone-phosphate + Glyceraldehyde3-phosphate in the cytosol. 1,6-Diphosphofructose aldolase (EC 4.1.2.13), encoded by nfa:NFA_53820.
- Glyceraldehyde3-phosphate ⇌ Glycerone-phosphate in the cytosol. Triosephosphate Isomerase (EC 5.3.1.1), encoded by acia:SE86_07320 or ncy:NOCYR_3475.
- NAD + Dihydrolipoamide-E ⇌ Enzyme N6-(lipoyl)lysine + NADH + H+ in the cytosol. Enzyme N6-(Dihydrolipoyl)Lysine:Nad+ Oxidoreductase; Dihydrolipoyl Dehydrogenase (EC 1.8.1.4), encoded by dru:Desru_3401 or ntp:CRH09_37415 or nsl:BOX37_20080.
- Glucose-1-phosphate ⇌ D-glucose-6-phosphate in the cytosol. Phosphoglucomutase (EC 5.4.2.2, 5.4.2.5), encoded by salx:SALLE_v1c03860 or nfa:NFA_44530.

Subsystem: Glycolysis / Gluconeogenesis